Path2Models BMID000000140417: Taurine and hypotaurine metabolism
Organism: Oceanithermus profundus (strain DSM 14977 / NBRC 100410 / VKM B-2274 / 506)
5 reactions and 9 genes.
The model assigns no subsystems; reactions are grouped by the KEGG pathway of their KEGG reaction, so a group may be only a fragment of its pathway. Arrows are two-way because the pipeline did not curate directions.

- H2O + L-alanine zwitterion + NAD(+) <-> H(+) + NADH(2-) + NH4(+) + pyruvate in the intracellular. L-Alanine:NAD+ oxidoreductase (deaminating) (EC 1.4.1.1), encoded by Ocepr_1994 or MetaCyc_GH5I_2038_MONOMER.
- H2O + NAD(+) + L-glutamate <-> H(+) + NADH(2-) + NH4(+) + 2-oxoglutarate in the intracellular. L-glutamate:NAD+ oxidoreductase (deaminating) (EC 1.4.1.2, 1.4.1.3, 1.4.1.4), encoded by Ocepr_1666 or Ocepr_1667 or Ocepr_2121.
- taurine + (5-L-Glutamyl)-peptide <-> a peptide + 5-Glutamyl-taurine in the intracellular. (5-L-glutamyl)-peptide:taurine 5-glutamyltransferase (EC 2.3.2.2), encoded by Ocepr_0944.
- acetyl phosphate(2-) + ADP <-> acetate + ATP in the intracellular. ATP:acetate phosphotransferase (EC 2.7.2.1, 2.7.2.15), encoded by Ocepr_0961 or MetaCyc_GH5I_978_MONOMER.
- CoA + acetyl phosphate(2-) <-> acetyl-CoA(4-) + phosphate in the intracellular. acetyl-CoA:phosphate acetyltransferase (EC 2.3.1.8), encoded by MetaCyc_GH5I_1338_MONOMER.